Membrane Lipid Metabolism in Escherichia coli str. K-12 substr. MG1655
Subsystem of MG1655_limonene (neilswainston/subliminal), a genome-scale metabolic model of Escherichia coli str. K-12 substr. MG1655. It holds 36 reactions and 15 genes.
The model file names no subsystems; reactions are grouped by the subsystem or pathway that their identifiers have in BiGG, VMH, KEGG or MetaCyc, so a group may be only a fragment of its pathway.

reaction | equation | compartment | EC | gene rule | PMID
Acyl-CoA dehydrogenase (butanoyl-CoA) | Butanoyl-CoA + FAD <=> Crotonoyl-CoA + FADH2 | cytosol | 1.3.3.6, 1.3.8.1, 1.3.8.7 | fadE [b0221] | -
3-hydroxyacyl-CoA dehydratase (3-hydroxybutanoyl-CoA) | (S)-3-Hydroxybutanoyl-CoA <=> Crotonoyl-CoA + H2O | cytosol | 4.2.1.150, 4.2.1.17, 4.2.1.55 | fadJ [b2341] or fadB [b3846] | -
Acyl-CoA dehydrogenase (hexanoyl-CoA) | FAD + Hexanoyl-CoA (n-C6:0CoA) <=> FADH2 + Trans-Hex-2-enoyl-CoA | cytosol | 1.3.99.3 | fadE [b0221] | -
3-hydroxyacyl-CoA dehydratase (3-hydroxyhexanoyl-CoA) | (S)-3-Hydroxyhexanoyl-CoA <=> H2O + Trans-Hex-2-enoyl-CoA | cytosol | 4.2.1.17, 4.2.1.74 | fadJ [b2341] or fadB [b3846] | -
Acyl-CoA dehydrogenase (octanoyl-CoA) | FAD + Octanoyl-CoA (n-C8:0CoA) <=> FADH2 + Trans-Oct-2-enoyl-CoA | cytosol | 1.3.3.6, 1.3.8.7, 1.3.8.8 | fadE [b0221] | -
3-hydroxyacyl-CoA dehydratase (3-hydroxyoctanoyl-CoA) | (S)-3-Hydroxyoctanoyl-CoA <=> H2O + Trans-Oct-2-enoyl-CoA | cytosol | 4.2.1.17, 4.2.1.74 | fadJ [b2341] or fadB [b3846] | -
Acyl-CoA dehydrogenase (decanoyl-CoA) | Decanoyl-CoA (n-C10:0CoA) + FAD <=> Trans-Dec-2-enoyl-CoA + FADH2 | cytosol | 1.3.99.3 | fadE [b0221] | -
3-hydroxyacyl-CoA dehydratase (3-hydroxydecanoyl-CoA) | (S)-3-Hydroxydecanoyl-CoA <=> Trans-Dec-2-enoyl-CoA + H2O | cytosol | 4.2.1.17, 4.2.1.74 | fadJ [b2341] or fadB [b3846] | -
Acyl-CoA dehydrogenase (dodecanoyl-CoA) | Dodecanoyl-CoA (n-C12:0CoA) + FAD <=> Trans-Dodec-2-enoyl-CoA + FADH2 | cytosol | 1.3.3.6, 1.3.8.7, 1.3.8.8 | fadE [b0221] | -
3-hydroxyacyl-CoA dehydratase (3-hydroxydodecanoyl-CoA) | (S)-3-Hydroxydodecanoyl-CoA <=> Trans-Dodec-2-enoyl-CoA + H2O | cytosol | 4.2.1.17, 4.2.1.74 | fadJ [b2341] or fadB [b3846] | -
Acyl-CoA dehydrogenase (tetradecanoyl-CoA) | FAD + Tetradecanoyl-CoA (n-C14:0CoA) <=> FADH2 + Trans-Tetradec-2-enoyl-CoA | cytosol | 1.3.3.6, 1.3.8.7, 1.3.8.8 | fadE [b0221] | -
3-hydroxyacyl-CoA dehydratase (3-hydroxytetradecanoyl-CoA) | (S)-3-Hydroxytetradecanoyl-CoA <=> H2O + Trans-Tetradec-2-enoyl-CoA | cytosol | 4.2.1.17, 4.2.1.74 | fadJ [b2341] or fadB [b3846] | -
Acyl-CoA dehydrogenase (octadecanoyl-CoA) | FAD + Stearoyl-CoA (n-C18:0CoA) <=> FADH2 + Trans-Octadec-2-enoyl-CoA | cytosol | - | fadE [b0221] | -
3-hydroxyacyl-CoA dehydratase (3-hydroxyoctadecanoyl-CoA) | (S)-3-Hydroxyoctadecanoyl-CoA <=> H2O + Trans-Octadec-2-enoyl-CoA | cytosol | 4.2.1.134, 4.2.1.17 | fadB [b3846] or fadJ [b2341] | -
3-hydroxyacyl-CoA dehydratase (3-hydroxyhexadecanoyl-CoA) | (S)-3-Hydroxyhexadecanoyl-CoA <=> H2O + Trans-Hexadec-2-enoyl-CoA | cytosol | 4.2.1.17, 4.2.1.74 | fadJ [b2341] or fadB [b3846] | -
Acyl-CoA dehydrogenase (hexadecanoyl-CoA) | FAD + Palmitoyl-CoA (n-C16:0CoA) <=> FADH2 + Trans-Hexadec-2-enoyl-CoA | cytosol | 1.3.3.6, 1.3.8.7, 1.3.8.8 | fadE [b0221] | -
3-hydroxyacyl-CoA dehydrogenase (acetoacetyl-CoA) | (S)-3-Hydroxybutanoyl-CoA + NAD+ => Acetoacetyl-CoA + H+ + NADH | cytosol | 1.1.1.35 | fadJ [b2341] or fadB [b3846] | -
Acetyl-CoA C-acetyltransferase | 2 Acetyl-CoA <=> Acetoacetyl-CoA + CoA | cytosol | 2.3.1.9 | atoB [b2224] | -
3-ketoacyl-CoA thiolase | Acetoacetyl-CoA + CoA => 2 Acetyl-CoA | cytosol | 2.3.1.9 | fadA [b3845] or fadI [b2342] | -
Acetyl-CoA carboxylase | Acetyl-CoA + ATP + Bicarbonate => ADP + H+ + Malonyl-CoA + Phosphate | cytosol | 6.4.1.2 | accA [b0185] and accB [b3255] and accC [b3256] and accD [b2316] | -
Malonyl-CoA-ACP transacylase | Acyl carrier protein + Malonyl-CoA <=> CoA + Malonyl-[acyl-carrier protein] | cytosol | 2.3.1.-, 2.3.1.0, 2.3.1.39 | acpP [b1094] and fabD [b1092] | -
Beta-ketoacyl-ACP synthase | Acetyl-ACP + H+ + Malonyl-[acyl-carrier protein] => Acyl carrier protein + Acetoacetyl-ACP + CO2 | cytosol | 2.3.1.-, 2.3.1.179, 2.3.1.180 | fabB [b2323] or fabF [b1095] | -
Acetyl-CoA ACP transacylase | Acyl carrier protein + Acetyl-CoA <=> Acetyl-ACP + CoA | cytosol | 2.3.1.-, 2.3.1.179, 2.3.1.180 | fabH [b1091] and acpP [b1094] | -
Beta-ketoacyl-ACP synthase (2) | Acetyl-CoA + H+ + Malonyl-[acyl-carrier protein] => Acetoacetyl-ACP + CO2 + CoA | cytosol | 2.3.1.180 | fabH [b1091] | -
Malonyl-ACP decarboxylase | H+ + Malonyl-[acyl-carrier protein] => Acetyl-ACP + CO2 | cytosol | 2.3.1, 4.1.1.87 | fabB [b2323] | -
3-hydroxyacyl-CoA dehydrogenase (3-oxohexanoyl-CoA) | (S)-3-Hydroxyhexanoyl-CoA + NAD+ => 3-Oxohexanoyl-CoA + H+ + NADH | cytosol | 1.1.1.211, 1.1.1.35 | fadJ [b2341] or fadB [b3846] | -
3-hydroxyacyl-CoA dehydrogenase (3-oxooctanoyl-CoA) | (S)-3-Hydroxyoctanoyl-CoA + NAD+ => 3-Oxooctanoyl-CoA + H+ + NADH | cytosol | 1.1.1.211, 1.1.1.35 | fadJ [b2341] or fadB [b3846] | -
3-hydroxyacyl-CoA dehydrogenase (3-oxodecanoyl-CoA) | (S)-3-Hydroxydecanoyl-CoA + NAD+ => 3-Oxodecanoyl-CoA + H+ + NADH | cytosol | 1.1.1.211, 1.1.1.35 | fadJ [b2341] or fadB [b3846] | -
3-hydroxyacyl-CoA dehydrogenase (3-oxododecanoyl-CoA) | (S)-3-Hydroxydodecanoyl-CoA + NAD+ => 3-Oxododecanoyl-CoA + H+ + NADH | cytosol | 1.1.1.211, 1.1.1.35 | fadJ [b2341] or fadB [b3846] | -
3-hydroxyacyl-CoA dehydrogenase (3-oxotetradecanoyl-CoA) | (S)-3-Hydroxytetradecanoyl-CoA + NAD+ => 3-Oxotetradecanoyl-CoA + H+ + NADH | cytosol | 1.1.1.211, 1.1.1.35 | fadJ [b2341] or fadB [b3846] | -
3-hydroxyacyl-CoA dehydrogenase (3-oxohexadecanoyl-CoA) | (S)-3-Hydroxyhexadecanoyl-CoA + NAD+ => 3-Oxohexadecanoyl-CoA + H+ + NADH | cytosol | 1.1.1.211, 1.1.1.35 | fadJ [b2341] or fadB [b3846] | -
3-hydroxyacyl-CoA dehydrogenase (3-oxooctadecanoyl-CoA) | (S)-3-Hydroxyoctadecanoyl-CoA + NAD+ => 3-Oxooctadecanoyl-CoA + H+ + NADH | cytosol | 1.1.1.35 | fadB [b3846] or fadJ [b2341] | -
Acetyl-CoA acyltransferase (hexadecanoyl-CoA), (r) | 3-Oxooctadecanoyl-CoA + CoA => Acetyl-CoA + Palmitoyl-CoA (n-C16:0CoA) | cytosol | - | fadA [b3845] or fadI [b2342] | -
3-cis-2-trans-enoyl-CoA isomerase | Hexadecenoyl-CoA (n-C16:1CoA) => Trans-Hexadec-2-enoyl-CoA | cytosol | 5.3.3.8 | fadB [b3846] | -
3-cis-2-trans-enoyl-CoA isomerase | Octadecenoyl-CoA (n-C18:1CoA) => Trans-Octadec-2-enoyl-CoA | cytosol | 5.3.3.8 | fadB [b3846] | -
3-cis-2-trans-enoyl-CoA isomerase | Tetradecenoyl-CoA (n-C14:1CoA) => Trans-Tetradec-2-enoyl-CoA | cytosol | 5.3.3.8 | fadB [b3846] | -

Genes: atoB, accA, accB, accC, accD, fadE, fabH, acpP, fadJ, fadB, fabB, fabF, fadA, fadI, fabD